Pathway: Sulfur metabolism - Bacillus sp. SD-4
KEGG pathway basd00920
Organism: Bacillus sp. SD-4 (Prokaryotes > Bacteria > Bacilli > Bacillus)
Derived from the reference map by orthology, which does not show that the pathway is active here.
Class: Metabolism > Energy metabolism

Cysteine biosynthesis, serine => cysteine (module M00021, complete in this genome)
Step 1: L-Serine => O-Acetyl-L-serine. L-Serine + Acetyl-CoA <=> O-Acetyl-L-serine + CoA (R00586, EC 2.3.1.30). Catalysed by serine O-acetyltransferase: cysE (LCG60_26585).
Step 2: O-Acetyl-L-serine + Hydrogen sulfide => L-Cysteine. O-Acetyl-L-serine + Hydrogen sulfide <=> L-Cysteine + Acetate (R00897, EC 2.5.1.47). Catalysed by cysteine synthase: cysK (LCG60_13485), cysK (LCG60_26690).

Assimilatory sulfate reduction, sulfate => H2S (module M00176, partly present)
Step 1: Sulfate <=> Adenylyl sulfate. ATP + Sulfate <=> Diphosphate + Adenylyl sulfate (R00529, EC 2.7.7.4). Catalysed by sulfate adenylyltransferase: sat (LCG60_21960).
Step 2: Adenylyl sulfate => 3'-Phosphoadenylyl sulfate. ATP + Adenylyl sulfate <=> ADP + 3'-Phosphoadenylyl sulfate (R00509, EC 2.7.1.25). Catalysed by adenylylsulfate kinase: cysC (LCG60_21955).
Step 3: 3'-Phosphoadenylyl sulfate => Sulfite. Thioredoxin + 3'-Phosphoadenylyl sulfate <=> Thioredoxin disulfide + Sulfite + Adenosine 3',5'-bisphosphate (R02021, EC 1.8.4.8). Catalysed by phosphoadenosine phosphosulfate reductase: cysH (LCG60_21965).
Step 4: Sulfite <=> Hydrogen sulfide. Hydrogen sulfide + 3 NADP+ + 3 H2O <=> Sulfite + 3 NADPH + 3 H+ (R00858, EC 1.8.1.2). Catalysed by sulfite reductase (NADPH) flavoprotein alpha-component: LCG60_04795.

Further reactions
* 3'-Phosphoadenylyl sulfate => Adenylyl sulfate. 3'-Phosphoadenylyl sulfate + H2O <=> Adenylyl sulfate + Orthophosphate (R00508, EC 3.1.3.7). Catalysed by bifunctional oligoribonuclease and PAP phosphatase NrnA: LCG60_04040.
* O-Succinyl-L-homoserine + Hydrogen sulfide => Succinate + L-Homocysteine. O-Succinyl-L-homoserine + Hydrogen sulfide <=> L-Homocysteine + Succinate (R01288, EC 2.5.1.48). Catalysed by cystathionine gamma-synthase: metI (LCG60_02385).
* L-Homocysteine => Hydrogen sulfide. L-Homocysteine + H2O <=> Hydrogen sulfide + Ammonia + 2-Oxobutanoate (R01283, EC 4.4.1.2). Catalysed by cystathionine gamma-lyase / homocysteine desulfhydrase: LCG60_02945.
* Hydrogen sulfide => Polysulfide. n Hydrogen sulfide + n Quinone <=> Polysulfide + n Hydroquinone (R10152, EC 1.8.5.4). Catalysed by sulfide:quinone oxidoreductase: LCG60_10070.
* Thiosulfate => Sulfite. Thiosulfate + Cyanide ion <=> Sulfite + Thiocyanate (R01931, EC 2.8.1.1). Catalysed by thiosulfate/3-mercaptopyruvate sulfurtransferase: LCG60_21205.
* L-Homoserine => O-Succinyl-L-homoserine. Succinyl-CoA + L-Homoserine <=> CoA + O-Succinyl-L-homoserine (R01777, EC 2.3.1.46). Catalysed by homoserine O-acetyltransferase/O-succinyltransferase: LCG60_04685; homoserine O-succinyltransferase/O-acetyltransferase: metA (LCG60_22360).
* Alkanesulfonate => Sulfite. Alkanesulfonate + Reduced FMN + Oxygen <=> Aldehyde + FMN + Sulfite + H2O (R07210, EC 1.14.14.5). Catalysed by alkanesulfonate monooxygenase: ssuD (LCG60_08285).
* Methanesulfonic acid => Sulfite. Methanesulfonic acid + Reduced FMN + Oxygen <=> FMN + Sulfite + H2O + Formaldehyde (R10206, EC 1.14.14.34, 1.14.14.5). Catalysed by alkanesulfonate monooxygenase: ssuD.

Other genes on the map
* LCG60_08275: aliphatic sulfonate ABC transporter substrate-binding protein [K15553]
* LCG60_08280: ABC transporter permease [K15554]
* LCG60_08270: ABC transporter ATP-binding protein [K15555; EC 7.6.2.14]

Modules complete in this genome
* Cysteine biosynthesis, serine => cysteine (M00021)
